One subsystem of blankName (saracardoso/Metabolic_Models), a genome-scale metabolic model of Homo sapiens: 59 reactions and 22 genes.

1. MAR07335, EC 2.4.99.6
   CMP-N-acetylneuraminate + l2fn2m2masn -> CMP + H+ + keratan sulfate I biosynthesis, precursor 1  (Golgi apparatus)
   Genes: ST3GAL4 or ST3GAL3

2. MAR07336
   keratan sulfate I biosynthesis, precursor 1 + UDP-N-acetylglucosamine -> H+ + keratan sulfate I biosynthesis, precursor 2 + UDP  (Golgi apparatus)
   Genes: B3GNT7 or B3GNT2 or B4GAT1 or QTGAL or B3GNT4 or B3GNT8 or B3GNT3

3. MAR07337
   keratan sulfate I biosynthesis, precursor 2 + UDP-galactose -> H+ + keratan sulfate I biosynthesis, precursor 3 + UDP  (Golgi apparatus)
   Genes: B4GALT1 or B4GALT2 or B4GALT5 or B4GALT3

4. MAR07338
   keratan sulfate I biosynthesis, precursor 3 + UDP-N-acetylglucosamine -> H+ + keratan sulfate I biosynthesis, precursor 4 + UDP  (Golgi apparatus)
   Genes: B3GNT7 or B3GNT2 or B4GAT1 or QTGAL or B3GNT4 or B3GNT8 or B3GNT3

5. MAR07339, EC 2.8.2.-
   keratan sulfate I biosynthesis, precursor 4 + PAPS -> H+ + keratan sulfate I biosynthesis, precursor 5 + PAP  (Golgi apparatus)
   Genes: CHST5 or CHST4 or CHST2 or CHST6

6. MAR07340
   keratan sulfate I biosynthesis, precursor 5 + UDP-galactose -> H+ + keratan sulfate I biosynthesis, precursor 6 + UDP  (Golgi apparatus)
   Genes: B4GALT1 or B4GALT2 or B4GALT5 or B4GALT3

7. MAR07341
   keratan sulfate I biosynthesis, precursor 6 + UDP-N-acetylglucosamine -> H+ + keratan sulfate I biosynthesis, precursor 7 + UDP  (Golgi apparatus)
   Genes: B3GNT7 or B3GNT2 or B4GAT1 or QTGAL or B3GNT4 or B3GNT8 or B3GNT3

8. MAR07342, EC 2.8.2.-
   keratan sulfate I biosynthesis, precursor 7 + PAPS -> H+ + keratan sulfate I biosynthesis, precursor 8 + PAP  (Golgi apparatus)
   Genes: CHST5 or CHST4 or CHST2 or CHST6

9. MAR07343
   keratan sulfate I biosynthesis, precursor 8 + UDP-galactose -> H+ + keratan sulfate I biosynthesis, precursor 9 + UDP  (Golgi apparatus)
   Genes: B4GALT1 or B4GALT2 or B4GALT5 or B4GALT3

10. MAR07344
   keratan sulfate I biosynthesis, precursor 9 + UDP-N-acetylglucosamine -> H+ + keratan sulfate I biosynthesis, precursor 10 + UDP  (Golgi apparatus)
   Genes: B3GNT7 or B3GNT2 or B4GAT1 or QTGAL or B3GNT4 or B3GNT8 or B3GNT3

11. MAR07345, EC 2.8.2.-
   keratan sulfate I biosynthesis, precursor 10 + PAPS -> H+ + keratan sulfate I biosynthesis, precursor 11 + PAP  (Golgi apparatus)
   Genes: CHST5 or CHST4 or CHST2 or CHST6

12. MAR07346
   keratan sulfate I biosynthesis, precursor 11 + UDP-galactose -> H+ + keratan sulfate I biosynthesis, precursor 12 + UDP  (Golgi apparatus)
   Genes: B4GALT1 or B4GALT2 or B4GALT5 or B4GALT3

13. MAR07347
   keratan sulfate I biosynthesis, precursor 12 + UDP-N-acetylglucosamine -> H+ + keratan sulfate I biosynthesis, precursor 13 + UDP  (Golgi apparatus)
   Genes: B3GNT7 or B3GNT2 or B4GAT1 or QTGAL or B3GNT4 or B3GNT8 or B3GNT3

14. MAR07348, EC 2.8.2.-
   keratan sulfate I biosynthesis, precursor 13 + PAPS -> H+ + keratan sulfate I biosynthesis, precursor 14 + PAP  (Golgi apparatus)
   Genes: CHST5 or CHST4 or CHST2 or CHST6

15. MAR07349
   keratan sulfate I biosynthesis, precursor 14 + UDP-galactose -> H+ + keratan sulfate I biosynthesis, precursor 15 + UDP  (Golgi apparatus)
   Genes: B4GALT1 or B4GALT2 or B4GALT5 or B4GALT3

16. MAR07350
   keratan sulfate I biosynthesis, precursor 15 + UDP-N-acetylglucosamine -> H+ + keratan sulfate I biosynthesis, precursor 16 + UDP  (Golgi apparatus)
   Genes: B3GNT7 or B3GNT2 or B4GAT1 or QTGAL or B3GNT4 or B3GNT8 or B3GNT3

17. MAR07351, EC 2.8.2.-
   keratan sulfate I biosynthesis, precursor 16 + PAPS -> H+ + keratan sulfate I biosynthesis, precursor 17 + PAP  (Golgi apparatus)
   Genes: CHST5 or CHST4 or CHST2 or CHST6

18. MAR07352
   keratan sulfate I biosynthesis, precursor 17 + UDP-galactose -> H+ + keratan sulfate I biosynthesis, precursor 18 + UDP  (Golgi apparatus)
   Genes: B4GALT1 or B4GALT2 or B4GALT5 or B4GALT3

19. MAR07353
   keratan sulfate I biosynthesis, precursor 18 + UDP-N-acetylglucosamine -> H+ + keratan sulfate I biosynthesis, precursor 19 + UDP  (Golgi apparatus)
   Genes: B3GNT7 or B3GNT2 or B4GAT1 or QTGAL or B3GNT4 or B3GNT8 or B3GNT3

20. MAR07354, EC 2.8.2.-
   keratan sulfate I biosynthesis, precursor 19 + PAPS -> H+ + keratan sulfate I biosynthesis, precursor 20 + PAP  (Golgi apparatus)
   Genes: CHST5 or CHST4 or CHST2 or CHST6

21. MAR07355
   keratan sulfate I biosynthesis, precursor 20 + UDP-galactose -> H+ + keratan sulfate I biosynthesis, precursor 21 + UDP  (Golgi apparatus)
   Genes: B4GALT1 or B4GALT2 or B4GALT5 or B4GALT3

22. MAR07356
   keratan sulfate I biosynthesis, precursor 21 + UDP-N-acetylglucosamine -> H+ + keratan sulfate I biosynthesis, precursor 22 + UDP  (Golgi apparatus)
   Genes: B3GNT7 or B3GNT2 or B4GAT1 or QTGAL or B3GNT4 or B3GNT8 or B3GNT3

23. MAR07357, EC 2.8.2.-
   keratan sulfate I biosynthesis, precursor 22 + PAPS -> H+ + keratan sulfate I biosynthesis, precursor 23 + PAP  (Golgi apparatus)
   Genes: CHST5 or CHST4 or CHST2 or CHST6

24. MAR07358
   keratan sulfate I biosynthesis, precursor 23 + UDP-galactose -> H+ + keratan sulfate I biosynthesis, precursor 24 + UDP  (Golgi apparatus)
   Genes: B4GALT1 or B4GALT2 or B4GALT5 or B4GALT3

25. MAR07359
   keratan sulfate I biosynthesis, precursor 24 + UDP-N-acetylglucosamine -> H+ + keratan sulfate I biosynthesis, precursor 25 + UDP  (Golgi apparatus)
   Genes: B3GNT7 or B3GNT2 or B4GAT1 or QTGAL or B3GNT4 or B3GNT8 or B3GNT3

26. MAR07360, EC 2.8.2.-
   keratan sulfate I biosynthesis, precursor 25 + PAPS -> H+ + keratan sulfate I biosynthesis, precursor 26 + PAP  (Golgi apparatus)
   Genes: CHST5 or CHST4 or CHST2 or CHST6

27. MAR07361
   keratan sulfate I biosynthesis, precursor 26 + UDP-galactose -> H+ + keratan sulfate I biosynthesis, precursor 27 + UDP  (Golgi apparatus)
   Genes: B4GALT1 or B4GALT2 or B4GALT5 or B4GALT3

28. MAR07362
   keratan sulfate I biosynthesis, precursor 27 + UDP-N-acetylglucosamine -> H+ + keratan sulfate I biosynthesis, precursor 28 + UDP  (Golgi apparatus)
   Genes: B3GNT7 or B3GNT2 or B4GAT1 or QTGAL or B3GNT4 or B3GNT8 or B3GNT3

29. MAR07363, EC 2.8.2.-
   keratan sulfate I biosynthesis, precursor 28 + PAPS -> H+ + keratan sulfate I biosynthesis, precursor 29 + PAP  (Golgi apparatus)
   Genes: CHST5 or CHST4 or CHST2 or CHST6

30. MAR07364
   keratan sulfate I biosynthesis, precursor 29 + UDP-galactose -> H+ + keratan sulfate I biosynthesis, precursor 30 + UDP  (Golgi apparatus)
   Genes: B4GALT1 or B4GALT2 or B4GALT5 or B4GALT3

31. MAR07365
   keratan sulfate I biosynthesis, precursor 30 + UDP-N-acetylglucosamine -> H+ + keratan sulfate I biosynthesis, precursor 31 + UDP  (Golgi apparatus)
   Genes: B3GNT7 or B3GNT2 or B4GAT1 or QTGAL or B3GNT4 or B3GNT8 or B3GNT3

32. MAR07366, EC 2.8.2.-
   keratan sulfate I biosynthesis, precursor 31 + PAPS -> H+ + keratan sulfate I biosynthesis, precursor 32 + PAP  (Golgi apparatus)
   Genes: CHST5 or CHST4 or CHST2 or CHST6

33. MAR07367
   keratan sulfate I biosynthesis, precursor 32 + UDP-galactose -> H+ + keratan sulfate I biosynthesis, precursor 33 + UDP  (Golgi apparatus)
   Genes: B4GALT1 or B4GALT2 or B4GALT5 or B4GALT3

34. MAR07368
   keratan sulfate I biosynthesis, precursor 33 + UDP-N-acetylglucosamine -> H+ + keratan sulfate I biosynthesis, precursor 34 + UDP  (Golgi apparatus)
   Genes: B3GNT7 or B3GNT2 or B4GAT1 or QTGAL or B3GNT4 or B3GNT8 or B3GNT3

35. MAR07369, EC 2.8.2.-
   keratan sulfate I biosynthesis, precursor 34 + PAPS -> H+ + keratan sulfate I biosynthesis, precursor 35 + PAP  (Golgi apparatus)
   Genes: CHST5 or CHST4 or CHST2 or CHST6

36. MAR07370
   keratan sulfate I biosynthesis, precursor 35 + UDP-galactose -> H+ + keratan sulfate I biosynthesis, precursor 36 + UDP  (Golgi apparatus)
   Genes: B4GALT1 or B4GALT2 or B4GALT5 or B4GALT3

37. MAR07371, EC 2.8.2.17, 2.8.2.21
   keratan sulfate I biosynthesis, precursor 36 + PAPS -> H+ + keratan sulfate I + PAP  (Golgi apparatus)
   Genes: CHST3 or CHST7 or CHST1

38. MAR07442, EC 2.4.99.4
   CMP-N-acetylneuraminate + core 2 -> CMP + H+ + keratan sulfate II biosynthesis, precursor 1  (Golgi apparatus)
   Genes: ST3GAL1 or ST3GAL4 or ST3GAL2

39. MAR07443
   keratan sulfate II biosynthesis, precursor 1 + UDP-galactose -> H+ + keratan sulfate II biosynthesis, precursor 2 + UDP  (Golgi apparatus)
   Genes: B4GALT1 or B4GALT2 or B4GALT5 or B4GALT3

40. MAR07444
   keratan sulfate II biosynthesis, precursor 2 + UDP-N-acetylglucosamine -> H+ + keratan sulfate II biosynthesis, precursor 3 + UDP  (Golgi apparatus)
   Genes: B3GNT7 or B3GNT2 or B4GAT1 or QTGAL or B3GNT4 or B3GNT8 or B3GNT3

41. MAR07445
   keratan sulfate II biosynthesis, precursor 3 + UDP-galactose -> H+ + keratan sulfate II biosynthesis, precursor 4 + UDP  (Golgi apparatus)
   Genes: B4GALT1 or B4GALT2 or B4GALT5 or B4GALT3

42. MAR07446
   keratan sulfate II biosynthesis, precursor 4 + UDP-N-acetylglucosamine -> H+ + keratan sulfate II biosynthesis, precursor 5 + UDP  (Golgi apparatus)
   Genes: B3GNT7 or B3GNT2 or B4GAT1 or QTGAL or B3GNT4 or B3GNT8 or B3GNT3

43. MAR07447, EC 2.8.2.-
   keratan sulfate II biosynthesis, precursor 5 + PAPS -> H+ + keratan sulfate II biosynthesis, precursor 6 + PAP  (Golgi apparatus)
   Genes: CHST5 or CHST4 or CHST2 or CHST6

44. MAR07448
   keratan sulfate II biosynthesis, precursor 6 + UDP-galactose -> H+ + keratan sulfate II biosynthesis, precursor 7 + UDP  (Golgi apparatus)
   Genes: B4GALT1 or B4GALT2 or B4GALT5 or B4GALT3

45. MAR07449
   keratan sulfate II biosynthesis, precursor 7 + UDP-N-acetylglucosamine -> H+ + keratan sulfate II biosynthesis, precursor 8 + UDP  (Golgi apparatus)
   Genes: B3GNT7 or B3GNT2 or B4GAT1 or QTGAL or B3GNT4 or B3GNT8 or B3GNT3

46. MAR07450, EC 2.8.2.-
   keratan sulfate II biosynthesis, precursor 8 + PAPS -> H+ + keratan sulfate II biosynthesis, precursor 9 + PAP  (Golgi apparatus)
   Genes: CHST5 or CHST4 or CHST2 or CHST6

47. MAR07451
   keratan sulfate II biosynthesis, precursor 9 + UDP-galactose -> H+ + keratan sulfate II biosynthesis, precursor 10 + UDP  (Golgi apparatus)
   Genes: B4GALT1 or B4GALT2 or B4GALT5 or B4GALT3

48. MAR07452, EC 2.8.2.17, 2.8.2.21
   keratan sulfate II biosynthesis, precursor 10 + PAPS -> H+ + keratan sulfate II (core 2-linked) + PAP  (Golgi apparatus)
   Genes: CHST3 or CHST7 or CHST1

49. MAR07471
   core 4 + 2 UDP-galactose -> 2 H+ + keratan sulfate II (core 4-linked), biosynthesis, precursor 1 + 2 UDP  (Golgi apparatus)
   Genes: B4GALT1 or B4GALT2 or B4GALT5 or B4GALT3

50. MAR07472, EC 2.4.99.4
   CMP-N-acetylneuraminate + keratan sulfate II (core 4-linked), biosynthesis, precursor 1 -> CMP + H+ + keratan sulfate II (core 4-linked), biosynthesis, precursor 2  (Golgi apparatus)
   Genes: ST3GAL1 or ST3GAL4 or ST3GAL2

51. MAR07473
   keratan sulfate II (core 4-linked), biosynthesis, precursor 2 + UDP-N-acetylglucosamine -> H+ + keratan sulfate II (core 4-linked), biosynthesis, precursor 3 + UDP  (Golgi apparatus)
   Genes: B3GNT7 or B3GNT2 or B4GAT1 or QTGAL or B3GNT4 or B3GNT8 or B3GNT3

52. MAR07474
   keratan sulfate II (core 4-linked), biosynthesis, precursor 3 + UDP-galactose -> H+ + keratan sulfate II (core 4-linked), biosynthesis, precursor 4 + UDP  (Golgi apparatus)
   Genes: B4GALT1 or B4GALT2 or B4GALT5 or B4GALT3

53. MAR07475
   keratan sulfate II (core 4-linked), biosynthesis, precursor 4 + UDP-N-acetylglucosamine -> H+ + keratan sulfate II (core 4-linked), biosynthesis, precursor 5 + UDP  (Golgi apparatus)
   Genes: B3GNT7 or B3GNT2 or B4GAT1 or QTGAL or B3GNT4 or B3GNT8 or B3GNT3

54. MAR07476, EC 2.8.2.-
   keratan sulfate II (core 4-linked), biosynthesis, precursor 5 + PAPS -> H+ + keratan sulfate II (core 4-linked), biosynthesis, precursor 6 + PAP  (Golgi apparatus)
   Genes: CHST5 or CHST4 or CHST2 or CHST6

55. MAR07477
   keratan sulfate II (core 4-linked), biosynthesis, precursor 6 + UDP-galactose -> H+ + keratan sulfate II (core 4-linked), biosynthesis, precursor 7 + UDP  (Golgi apparatus)
   Genes: B4GALT1 or B4GALT2 or B4GALT5 or B4GALT3

56. MAR07478
   keratan sulfate II (core 4-linked), biosynthesis, precursor 7 + UDP-N-acetylglucosamine -> H+ + keratan sulfate II (core 4-linked), biosynthesis, precursor 8 + UDP  (Golgi apparatus)
   Genes: B3GNT7 or B3GNT2 or B4GAT1 or QTGAL or B3GNT4 or B3GNT8 or B3GNT3

57. MAR07479, EC 2.8.2.-
   keratan sulfate II (core 4-linked), biosynthesis, precursor 8 + PAPS -> H+ + keratan sulfate II (core 4-linked), biosynthesis, precursor 9 + PAP  (Golgi apparatus)
   Genes: CHST5 or CHST4 or CHST2 or CHST6

58. MAR07480
   keratan sulfate II (core 4-linked), biosynthesis, precursor 9 + UDP-galactose -> H+ + keratan sulfate II (core 4-linked), biosynthesis, precursor 10 + UDP  (Golgi apparatus)
   Genes: B4GALT1 or B4GALT2 or B4GALT5 or B4GALT3

59. MAR07481, EC 2.8.2.17, 2.8.2.21
   keratan sulfate II (core 4-linked), biosynthesis, precursor 10 + PAPS -> H+ + keratan sulfate II (core 4-linked) + PAP  (Golgi apparatus)
   Genes: CHST3 or CHST7 or CHST1

Genes: ST3GAL4, ST3GAL3, B3GNT7, B3GNT2, B4GAT1, QTGAL, B3GNT4, B3GNT8, B3GNT3, B4GALT1, B4GALT2, B4GALT5, B4GALT3, CHST5, CHST4, CHST2, CHST6, CHST3, CHST7, CHST1, ST3GAL1, ST3GAL2

Subsystem: Keratan sulfate biosynthesis